thiazole component of thiamine diphosphate biosynthesis I in an organism or community that the file does not name
Subsystem of MAGs_co_1366 (ParkinsonLab/ChickenGIT_modeling), a genome-scale metabolic model of an organism or community that the file does not name. It holds 3 reactions and 2 genes.

- H+ + Pyruvate + Glyceraldehyde3-phosphate => CO2 + 1-deoxy-D-xylulose5-phosphate in the cytosol. 1-Deoxy-D-xylulose-5-phosphate pyruvate-lyase (carboxylating) (EC 2.2.1.7, 4.1.3.37), encoded by MAGs_co_1366_fna139_1220_2953. KEGG R05636; MetaNetX MNXR97831.
- L-Cysteine + a [ThiI sulfur-carrier protein]-L-cysteine => L-Alanine + a ThiI persulfide in the cytosol. RXN-9787 (EC 2.8.1.7), encoded by MAGs_co_1366_fna30_9020_10228.
- 2 Reducedferredoxin + a ThiI persulfide + Adenylated-ThiS-Proteins => AMP + 2 Oxidizedferredoxin + a [ThiI sulfur-carrier protein]-L-cysteine + C-terminal Gly-NH-CH(2)-C(O)SH residue in the cytosol. RXN-9788 (EC 2.8.1.7), encoded by MAGs_co_1366_fna30_9020_10228.

Genes: MAGs_co_1366_fna139_1220_2953, MAGs_co_1366_fna30_9020_10228